Carbon fixation pathways in prokaryotes in Salmonella heidelberg (strain SL476)
Subsystem of Path2Models BMID000000141208, a genome-scale metabolic model of Salmonella heidelberg (strain SL476). It holds 30 reactions and 83 genes.
The model assigns no subsystems; reactions are grouped by the KEGG pathway of their KEGG reaction, so a group may be only a fragment of its pathway. Arrows are two-way because the pipeline did not curate directions.

reaction | equation | compartment | EC | gene rule | PMID
Succinate:CoA ligase (ADP-forming) | ADP + phosphate + succinyl-CoA(5-) <-> CoA + succinate(2-) + ATP | intracellular | 6.2.1.4, 6.2.1.5 | SeHA_C0861 or SeHA_C0862 | -
Succinate:(acceptor) oxidoreductase | H(+) + succinate(2-) + FAD <-> H(+) + FADH2 + fumarate(2-) | intracellular | 1.3.5.1, 1.3.99.1 | SeHA_C0855 or SeHA_C0856 or SeHA_C0857 or SeHA_C0858 or SeHA_C4758 or SeHA_C4759 or SeHA_C4760 or SeHA_C4761 | -
(S)-malate hydro-lyase (fumarate-forming) | H2O + fumarate(2-) <-> (S)-malate | intracellular | 4.2.1.2 | SeHA_C0889 or SeHA_C1636 or SeHA_C1637 or SeHA_C4646 or MetaCyc_GH9O_1847_MONOMER or MetaCyc_GH9O_2758_MONOMER | -
(S)-malate:NAD+ oxidoreductase | H(+) + NADH(2-) + oxaloacetate <-> NAD(+) + (S)-malate | intracellular | 1.1.1.299, 1.1.1.37, 1.1.1.38 | SeHA_C3657 | -
succinyl-CoA:malate CoA-transferase | succinyl-CoA(5-) + (S)-malate <-> (S)-malyl-CoA + succinate(2-) | intracellular | 2.8.3.- | SeHA_C0861 or SeHA_C0862 | -
(3S)-3-carboxy-3-hydroxypropanoyl-CoA glyoxylate-lyase (acetyl-CoA-forming) | acetyl-CoA(4-) + glyoxylate <-> (S)-malyl-CoA | intracellular | 4.1.3.24 | - | -
(S)-3-Hydroxybutanoyl-CoA:NAD+ oxidoreductase | H(+) + NADH(2-) + acetoacetyl-CoA(4-) <-> (S)-3-hydroxybutanoyl-CoA(4-) + NAD(+) | intracellular | 1.1.1.157, 1.1.1.211, 1.1.1.35 | SeHA_C2630 or SeHA_C4309 | -
(S)-3-Hydroxybutanoyl-CoA hydro-lyase | H2O + crotonoyl-CoA(4-) <-> (S)-3-hydroxybutanoyl-CoA(4-) | intracellular | 4.2.1.-, 4.2.1.116, 4.2.1.17, 4.2.1.55 | SeHA_C2630 or SeHA_C4309 | -
5-methyltetrahydrofolate:NAD+ oxidoreductase | H(+) + NADH(2-) + (6R)-5,10-methylenetetrahydrofolate <-> 5-methyltetrahydrofolate(2-) + NAD(+) | intracellular | 1.5.1.20 | SeHA_C4440 or MetaCyc_GH9O_5077_MONOMER | -
isocitrate hydro-lyase (cis-aconitate-forming) | H2O + cis-aconitate(3-) <-> isocitrate(3-) | intracellular | 4.2.1.3 | SeHA_C0173 or SeHA_C1899 | -
Isocitrate:NADP+ oxidoreductase (decarboxylating) | CO(2) + 2-oxoglutarate + NADPH <-> NADP(+) + isocitrate(3-) | intracellular | 1.1.1.42 | SeHA_C1355 | -
3-hydroxypropionate:NADP+ oxidoreductase | H(+) + 3-oxopropanoate + NADPH <-> NADP(+) + 3-hydroxypropanoate | intracellular | 1.1.1.-, 1.1.1.298 | SeHA_C1682 | -
3-hydroxypropionate:CoA ligase (AMP-forming) | diphosphate(3-) + 3-hydroxypropanoyl-CoA(4-) + AMP <-> CoA + ATP + 3-hydroxypropanoate | intracellular | 6.2.1.36 | MetaCyc_GH9O_3218_MONOMER | -
5,10-methylenetetrahydrofolate:NADP+ oxidoreductase | (6R)-5,10-methylenetetrahydrofolate + NADP(+) <-> (6R)-5,10-methenyltetrahydrofolate + NADPH | intracellular | 1.5.1.5 | SeHA_C0650 or MetaCyc_GH9O_3015_MONOMER | -
5,10-Methenyltetrahydrofolate 5-hydrolase (decyclizing) | H2O + (6R)-5,10-methenyltetrahydrofolate <-> H(+) + 10-formyltetrahydrofolate(2-) | intracellular | 3.5.4.9, 6.3.4.3 | SeHA_C0650 or MetaCyc_GH9O_3015_MONOMER | -
Formate:tetrahydrofolate ligase (ADP-forming) | ATP + formate + (6S)-5,6,7,8-tetrahydrofolate <-> 10-formyltetrahydrofolate(2-) + ADP + phosphate | intracellular | 3.5.4.9, 6.3.4.3 | SeHA_C2097 or SeHA_C2760 or SeHA_C4507 or MetaCyc_GH9O_3015_MONOMER | -
formate:NADP+ oxidoreductase | formate + NADP(+) <-> CO(2) + NADPH | intracellular | 1.2.1.2, 1.2.1.43 | SeHA_C1745 or SeHA_C1746 or SeHA_C4361 or SeHA_C4362 | -
phosphate:oxaloacetate carboxy-lyase (adding phosphate;phosphoenolpyruvate-forming) | H(+) + oxaloacetate + phosphate <-> CO(2) + H2O + phosphoenolpyruvate | intracellular | 4.1.1.31 | SeHA_C4447 or SeHA_C3807 | -
pyruvate:ferredoxin 2-oxidoreductase (CoA-acetylating) | H(+) + CO(2) + reduced ferredoxin + acetyl-CoA(4-) <-> CoA + oxidized ferredoxin + pyruvate | intracellular | 1.2.7.-, 1.2.7.1 | SeHA_C0166 or SeHA_C0167 or SeHA_C0168 or SeHA_C0973 or SeHA_C1071 or SeHA_C3536 or SeHA_C1831 | -
2-oxoglutarate:ferredoxin oxidoreductase (decarboxylating) | 2 H(+) + CO(2) + 2 reduced ferredoxin + succinyl-CoA(5-) <-> CoA + 2 oxidized ferredoxin + 2-oxoglutarate | intracellular | 1.2.7.3 | SeHA_C0168 or SeHA_C0859 or SeHA_C0860 | -
ATP:pyruvate,water phosphotransferase | H2O + pyruvate + ATP <-> 2 H(+) + AMP + phosphoenolpyruvate + phosphate | intracellular | 2.7.9.2 | SeHA_C1479 or SeHA_C1511 or SeHA_C2102 or MetaCyc_GH9O_1982_MONOMER | -
Pyruvate:carbon-dioxide ligase (ADP-forming) | pyruvate + ATP + bicarbonate <-> H(+) + oxaloacetate + ADP + phosphate | intracellular | 6.4.1.1 | SeHA_C0058 or SeHA_C0059 or SeHA_C0060 or SeHA_C0893 or SeHA_C0895 or SeHA_C3649 or SeHA_C3650 or SeHA_C3651 | -
acetyl-CoA:oxaloacetate C-acetyltransferase [(pro-S)-carboxymethyl-forming, ADP-phosphorylating] | CoA + citrate + ATP <-> acetyl-CoA(4-) + oxaloacetate + ADP + phosphate | intracellular | 2.3.3.8, 4.1.3.6 | SeHA_C0854 or SeHA_C0063 or SeHA_C0064 or SeHA_C0065 or SeHA_C0734 or SeHA_C0735 or SeHA_C0736 or SeHA_C3362 | -
Acetate:CoA ligase (AMP-forming) | diphosphate(3-) + AMP + acetyl-CoA(4-) <-> CoA + acetate + ATP | intracellular | 6.2.1.1 | SeHA_C4619 or MetaCyc_GH9O_5259_MONOMER | -
ATP:acetate phosphotransferase | acetyl phosphate(2-) + ADP <-> acetate + ATP | intracellular | 2.7.2.1, 2.7.2.15 | SeHA_C2280 or SeHA_C2578 or MetaCyc_GH9O_635_MONOMER or MetaCyc_GH9O_4035_MONOMER | -
Acetyl-CoA:acetyl-CoA C-acetyltransferase | CoA + acetoacetyl-CoA(4-) <-> 2 acetyl-CoA(4-) | intracellular | 2.3.1.16, 2.3.1.9 | SeHA_C3237 | -
acetyl-CoA:phosphate acetyltransferase | CoA + acetyl phosphate(2-) <-> acetyl-CoA(4-) + phosphate | intracellular | 2.3.1.8 | SeHA_C2579 or SeHA_C2726 or MetaCyc_GH9O_484_MONOMER or MetaCyc_GH9O_634_MONOMER | -
Acetyl-CoA:carbon-dioxide ligase (ADP-forming) | H(+) + malonyl-CoA(5-) + ADP + phosphate <-> acetyl-CoA(4-) + ATP + bicarbonate | intracellular | 6.4.1.2 | SeHA_C0270 or SeHA_C2608 or SeHA_C3677 or SeHA_C3678 | -
citrate hydro-lyase (cis-aconitate-forming) | H2O + cis-aconitate(3-) <-> citrate | intracellular | 4.2.1.3, 4.2.1.4 | SeHA_C0173 or SeHA_C1899 or MetaCyc_GH9O_196_MONOMER or MetaCyc_GH9O_1536_MONOMER | -
3-Hydroxypropionyl-CoA hydro-lyase | H2O + acryloyl-CoA(4-) <-> 3-hydroxypropanoyl-CoA(4-) | intracellular | 4.2.1.116, 4.2.1.17 | SeHA_C2630 or SeHA_C4309 or MetaCyc_GH9O_3218_MONOMER | -